1122925.3 (emmamglass/ProbioticsAndWomensHealth): Amino sugar and nucleotide sugar metabolism
Organism: Paenibacillus sanguinis 2301083 = DSM 16941
21 reactions and 38 genes.
The model file names no subsystems; reactions are grouped by the subsystem or pathway that their identifiers have in BiGG, VMH, KEGG or MetaCyc, so a group may be only a fragment of its pathway.
The model names genes by KEGG entries, such as abra:BN85314460. These are probably homologs, not this organism's own genes.

1. chitobiose N-acetylglucosaminohydrolase, EC 3.2.1.52
   Chitobiose + H2O <-> 2 N-Acetyl-beta-D-glucosamine  (cytosol)
   Genes: abra:BN85314460 or plut:EI981_09710 or plen:EIM92_21270 or pbd:PBOR_19030 or est:DN752_10245 or lkl:DKL58_07295 or pyg:AWM70_12160 or fbe:FF125_09250 or paej:H70737_19335 or aaxa:NCTC10138_00181 or hhd:HBHAL_2473

2. Protein-N(pai)-phosphohistidine:sugar N(pai)-phosphotransferase, EC 2.7.1.69
   N-Acetyl-beta-D-glucosamine + Protein N-pros-phosphohistidine <-> N-Acetyl-D-glucosamine 6-phosphate + Protein histidine  (cytosol)
   Genes: pyg:AWM70_05640

3. N-Acetyl-D-glucosamine-6-phosphate amidohydrolase, EC 3.5.1.25
   N-Acetyl-D-glucosamine 6-phosphate + H2O <-> D-Glucosamine phosphate + Acetate  (cytosol)
   Genes: plut:EI981_23440

4. D-Glucosamine-6-Phosphate Aminohydrolase (Ketol Isomerizing), EC 3.5.99.6
   H2O + D-Glucosamine phosphate <-> NH3 + 6-O-phosphonato-beta-D-fructofuranose  (cytosol)
   Genes: plut:EI981_23435

5. Atp:D-Glucosamine 6-Phosphotransferase, EC 2.7.1.1, 2.7.1.8
   GLUM + ATP <-> ADP + H+ + D-Glucosamine phosphate  (cytosol)
   Genes: syr:SynRCC307_2218

6. Phosphoglucosamine Mutase, EC 5.4.2.10
   D-Glucosamine phosphate <-> D-Glucosamine1-phosphate  (cytosol)
   Genes: plut:EI981_24955

7. Glucosamine-1-Phosphate N-Acetyltransferase, EC 2.3.1.157
   D-Glucosamine1-phosphate + Acetyl-CoA -> CoA + H+ + N-Acetyl-D-glucosamine1-phosphate  (cytosol)
   Genes: plut:EI981_00190

8. Udp-N-Acetylglucosamine Diphosphorylase, EC 2.7.7.23
   UTP + N-Acetyl-D-glucosamine1-phosphate <-> PPi + UDP-N-acetylglucosamine  (cytosol)
   Genes: plut:EI981_00190

9. Phosphoenolpyruvate:Udp-N-Acetyl-D-Glucosamine 1-Carboxyvinyl-Transferase, EC 2.5.1.7
   UDP-N-acetylglucosamine + Phosphoenolpyruvate -> UDP-N-acetylglucosamine enolpyruvate + Phosphate  (cytosol)
   Genes: plen:EIM92_06390 or plen:EIM92_12600 or ske:Sked_13300 or nca:Noca_2672 or pxl:BS614_03640

10. UDP-N-acetylmuramate:NADP+ oxidoreductase, EC 1.1.1.158, 1.3.1.98
   NADP + UDP-MurNAc <-> NADPH + H+ + UDP-N-acetylglucosamine enolpyruvate  (cytosol)
   Genes: plen:EIM92_12595

11. UDP-N-acetylmuramate:NADP+ oxidoreductase, EC 1.1.1.158, 1.3.1.98
   UDP-MurNAc + NAD <-> NADH + H+ + UDP-N-acetylglucosamine enolpyruvate  (cytosol)
   Genes: plen:EIM92_12595

12. Udp-N-Acetylglucosamine Hydro-Lyase (Inverting; Udp-2-Acetamido-2,6-Dideoxy-Beta-L-Arabino-Hexos-4-Ulose-Forming), EC 4.2.1.115
   UDP-N-acetylglucosamine -> UDP-2-acetamido-2,6-dideoxy-beta-L-arabino-4-hexulose + H2O  (cytosol)
   Genes: bson:S101395_00295 or plen:EIM92_21070

13. UDP-N-acetyl-D-glucosamine 2-epimerase, EC 5.1.3.14
   UDP-N-acetylglucosamine <-> UDP-N-acetyl-D-mannosamine  (cytosol)
   Genes: plen:EIM92_21075 or plut:EI981_26630

14. UDP-N-acetyl-D-mannosamine:NAD+ 1-oxidoreductase, EC 1.1.1.-, 1.1.1.336
   UDP-N-acetyl-D-mannosamine + H2O + 2 NAD <-> UDP-N-acetyl-D-mannosaminouronate + 2 NADH + 3 H+  (cytosol)
   Genes: aqt:FN924_16315

15. UDP-N-acetyl-D-glucosamine:NAD+ 6-oxidoreductase, EC 1.1.1.136
   H2O + 2 NAD + UDP-N-acetylglucosamine <-> UDP-N-acetyl-D-glucosaminouronate + 2 NADH + 3 H+  (cytosol)
   Genes: plut:EI981_27140 or plen:EIM92_21040

16. N-Acetylmuramate 6-Phosphate Hydro-Lyase (N-Acetyl-D-Glucosamine 6-Phosphate Forming), EC 4.2.1.126
   2-acetamido-3-O-[(1R)-1-carboxylatoethyl]-2-deoxy-6-O-phosphonato-beta-D-glucopyranose + H2O <-> D-Lactate + N-Acetyl-D-glucosamine 6-phosphate  (cytosol)
   Genes: pri:PRIO_4964 or paej:H70737_19375 or gog:C1280_23655

17. N-Acetyl-D-glucosamine 6-phosphate 2-epimerase, EC 5.1.3.9
   N-Acetyl-D-glucosamine 6-phosphate <-> N-Acetylmannosamine 6-phosphate  (cytosol)
   Genes: pbv:AR543_05835

18. Protein-N(pai)-phosphohistidine:sugar N(pai)-phosphotransferase, EC 2.7.1.69
   N-Acetylmuramate + Protein N-pros-phosphohistidine <-> 2-acetamido-3-O-[(1R)-1-carboxylatoethyl]-2-deoxy-6-O-phosphonato-beta-D-glucopyranose + Protein histidine  (cytosol)
   Genes: plut:EI981_17030 or pdh:B9T62_02615

19. RXN-1223, EC 3.13.1.1
   UDP-glucose + Sulfite <-> UDP-6-sulfoquinovose + H2O  (cytosol)
   Genes: lao:AOX59_09980

20. CDP-4-dehydro-3,6-dideoxy-D-glucose:NAD+ 3-oxydoreductase, EC 1.17.1.1
   CDP-4-dehydro-3,6-dideoxy-D-glucose + H2O + NAD <-> CDP-4-dehydro-6-deoxy-D-glucose + NADH + H+  (cytosol)
   Genes: slim:SCL_2116

21. CDP-4-dehydro-3,6-dideoxy-D-glucose:NADP+ 3-oxydoreductase, EC 1.17.1.1
   H2O + NADP + CDP-4-dehydro-3,6-dideoxy-D-glucose <-> NADPH + H+ + CDP-4-dehydro-6-deoxy-D-glucose  (cytosol)
   Genes: slim:SCL_2116